One subsystem of Lactobacillus fermentum strain BFE 6620 (Tjmoutinho/Lactobacillus), a genome-scale metabolic model of Limosilactobacillus fermentum: 6 reactions and 5 genes.
The model file names no subsystems; reactions are grouped by the subsystem or pathway that their identifiers have in BiGG, VMH, KEGG or MetaCyc, so a group may be only a fragment of its pathway.

reaction | equation | compartment | EC | gene rule | PMID
3-Isopropylmalate hydro-lyase | 3-Isopropylmalate <=> H2O + 2-Isopropylmaleate | cytosol | 4.2.1.33 | 1613_._137_._peg_._1363 or 1613_._137_._peg_._1362 or (1613_._137_._peg_._1362 and 1613_._137_._peg_._1363) | -
2-Isopropylmalate hydro-lyase | 2-Isopropylmalate <=> H2O + 2-Isopropylmaleate | cytosol | 4.2.1.33 | 1613_._137_._peg_._1363 or 1613_._137_._peg_._1362 or (1613_._137_._peg_._1362 and 1613_._137_._peg_._1363) | -
3-Isopropylmalate:NAD+ oxidoreductase | NAD + 3-Isopropylmalate <=> NADH + H+ + 2-isopropyl-3-oxosuccinate | cytosol | 1.1.1.85 | 1613_._137_._peg_._1361 or 1613_._137_._peg_._1361 | -
2-Oxo-4-methyl-3-carboxypentanoate decarboxylation | H+ + 2-isopropyl-3-oxosuccinate => CO2 + 4MOP | cytosol | - | 1613_._137_._peg_._1361 | -
(R)-2,3-Dihydroxy-3-methylpentanoate hydro-lyase | 2,3-Dihydroxy-3-methylvalerate => H2O + 3MOP | cytosol | 4.2.1.9 | 1613_._137_._peg_._1357 or 1613_._137_._peg_._1358 | -
(2R,3S)-3-methylmalate:NAD+ oxidoreductase | NADH + CO2 + 2-Oxobutyrate <=> NAD + D-erythro-3-Methylmalate | cytosol | 1.1.1.85 | 1613_._137_._peg_._1361 | -

Genes: 1613_._137_._peg_._1363, 1613_._137_._peg_._1362, 1613_._137_._peg_._1361, 1613_._137_._peg_._1357, 1613_._137_._peg_._1358

Subsystem: Valine, leucine and isoleucine biosynthesis